2015_09_22_model (marichards/methanococcus): Glycolysis and Gluconeogenesis
Organism: an organism or community that the file does not name
12 reactions and 9 genes.

1. 2-Phospho-D-glycerate hydro-lyase (rxn00459[c0]), EC 4.2.1.11
   2-Phospho-D-glycerate <-> H2O + Phosphoenolpyruvate  (cytosol)
   Genes: mmp0396

2. ATP:pyruvate O2-phosphotransferase (rxn00148[c0]), EC 2.7.1.40
   ATP + Pyruvate <-> ADP + Phosphoenolpyruvate  (cytosol)
   Genes: mmp1605

3. D-Glucose-6-phosphate ketol-isomerase (rxn00558[c0]), EC 5.3.1.9
   D-glucose-6-phosphate <-> D-fructose-6-phosphate  (cytosol)
   Genes: mmp1295

4. beta-D-Glucose 6-phosphate ketol-isomerase (rxn02380[c0]), EC 5.3.1.9
   beta-D-Glucose 6-phosphate <-> D-fructose-6-phosphate  (cytosol)
   Genes: mmp1295

5. D-Fructose-1,6-bisphosphate 1-phosphohydrolase (rxn00549[c0]), EC 3.1.3.11
   H2O + D-fructose-1,6-bisphosphate <-> H+ + Phosphate + D-fructose-6-phosphate  (cytosol)
   Genes: mmp0317

6. D-Fructose-1,6-bisphosphate D-glyceraldehyde-3-phosphate-lyase (rxn00786[c0]), EC 4.1.2.13
   D-fructose-1,6-bisphosphate <-> Glycerone-phosphate + Glyceraldehyde3-phosphate  (cytosol)
   Genes: mmp0293

7. D-glyceraldehyde-3-phosphate:ferredoxin oxidoreductase (rxn07191[c0]), EC 1.2.7.6
   H2O + Glyceraldehyde3-phosphate + Oxidizedferredoxin -> 3 H+ + 3-Phosphoglycerate + Reducedferredoxin  (cytosol)
   Genes: mmp0945

8. ATP:3-phospho-D-glycerate 1-phosphotransferase (rxn01100[c0]), EC 2.7.2.3
   H+ + ATP + 3-Phosphoglycerate <-> ADP + 1,3-Bisphospho-D-glycerate  (cytosol)
   Genes: mmp1532

9. D-Glyceraldehyde-3-phosphate:NADP+ oxidoreductase(phosphorylating) (rxn00782[c0]), EC 1.2.1.12, 1.2.1.13, 1.2.1.59
   NADPH + 1,3-Bisphospho-D-glycerate -> NADP + Phosphate + Glyceraldehyde3-phosphate  (cytosol)
   Genes: mmp0325

10. D-Glyceraldehyde-3-phosphate:NAD+ oxidoreductase(phosphorylating) (rxn00781[c0]), EC 1.2.1.12, 1.2.1.13, 1.2.1.59
   NADP + Phosphate + Glyceraldehyde3-phosphate <-> NADPH + 1,3-Bisphospho-D-glycerate  (cytosol)
   Genes: mmp0325

11. ATP:pyruvate,water phosphotransferase (rxn00147[c0]), EC 2.7.9.2
   H2O + ATP + Pyruvate -> H+ + Phosphate + Phosphoenolpyruvate + AMP  (cytosol)
   Genes: mmp1094

12. alpha-D-Glucose 6-phosphate ketol-isomerase (rxn01977[c0]), EC 5.1.3.15, 5.3.1.9
   D-glucose-6-phosphate <-> beta-D-Glucose 6-phosphate  (cytosol)
   Genes: mmp1295

Genes: mmp0396, mmp1295, mmp0293, mmp0945, mmp0325, mmp1094, mmp0317, mmp1605, mmp1532